Carbon metabolism - Paraburkholderia largidicola
KEGG pathway plad01200
Organism: Paraburkholderia largidicola (Prokaryotes > Bacteria > Betaproteobacteria > Paraburkholderia)
Genes are placed on KEGG's reference pathway by orthology. The organism may not use every step.
Only part of this genome's gene assignments is listed here.
Class: Pathway map

## Glycolysis, core module involving three-carbon compounds (module M00002, complete in this genome)
(1) Glycerone phosphate <=> D-Glyceraldehyde 3-phosphate. D-Glyceraldehyde 3-phosphate <=> Glycerone phosphate (R01015, EC 5.3.1.1). Catalysed by triosephosphate isomerase (TIM): tpiA (PPGU16_22140).
(2) D-Glyceraldehyde 3-phosphate <=> 3-Phospho-D-glyceroyl phosphate. D-Glyceraldehyde 3-phosphate + Orthophosphate + NAD+ <=> 3-Phospho-D-glyceroyl phosphate + NADH + H+ (R01061, EC 1.2.1.12). Catalysed by glyceraldehyde 3-phosphate dehydrogenase (phosphorylating): gap (PPGU16_27420).
(3) 3-Phospho-D-glyceroyl phosphate <=> 3-Phospho-D-glycerate. ATP + 3-Phospho-D-glycerate <=> ADP + 3-Phospho-D-glyceroyl phosphate (R01512, EC 2.7.2.3). Catalysed by phosphoglycerate kinase: pgk (PPGU16_04940).
(4) 3-Phospho-D-glycerate <=> 2-Phospho-D-glycerate. 2-Phospho-D-glycerate <=> 3-Phospho-D-glycerate (R01518, EC 5.4.2.11). Catalysed by 2,3-bisphosphoglycerate-dependent phosphoglycerate mutase: gpmA (PPGU16_02990).
(5) 2-Phospho-D-glycerate <=> Phosphoenolpyruvate. 2-Phospho-D-glycerate <=> Phosphoenolpyruvate + H2O (R00658, EC 4.2.1.11). Catalysed by enolase 1/2/3: eno (PPGU16_11660).
(6) Phosphoenolpyruvate => Pyruvate. ATP + Pyruvate <=> ADP + Phosphoenolpyruvate (R00200, EC 2.7.1.40). Catalysed by pyruvate kinase: pyk (PPGU16_04950).

## Methylcitrate cycle (module M00982, complete in this genome)
(1) Oxaloacetate + Propanoyl-CoA <=> 2-Methylcitrate. 2-Methylcitrate + CoA <=> Propanoyl-CoA + Oxaloacetate + H2O (R00931, EC 2.3.3.5). Catalysed by 2-methylcitrate synthase: PPGU16_74210.
(2) 2-Methylcitrate => 2-Methyl-trans-aconitate. 2-Methylcitrate <=> 2-Methyl-trans-aconitate + H2O (R11263, EC 4.2.1.117). Catalysed by 2-methylcitrate dehydratase (2-methyl-trans-aconitate forming): acnM (PPGU16_74220).
(3) 2-Methyl-trans-aconitate <=> (Z)-But-2-ene-1,2,3-tricarboxylate (R11264, EC 5.3.3.-). Catalysed by 2-methylaconitate isomerase: PPGU16_74230.
(4) (Z)-But-2-ene-1,2,3-tricarboxylate <=> (2S,3R)-3-Hydroxybutane-1,2,3-tricarboxylate. (2S,3R)-3-Hydroxybutane-1,2,3-tricarboxylate <=> (Z)-But-2-ene-1,2,3-tricarboxylate + H2O (R04425, EC 4.2.1.99). Catalysed by aconitate hydratase 2 / 2-methylisocitrate dehydratase: acnB (PPGU16_39830); aconitate hydratase A / 2-methylisocitrate dehydratase: citB (PPGU16_50890).
(5) (2S,3R)-3-Hydroxybutane-1,2,3-tricarboxylate <=> Succinate. (2S,3R)-3-Hydroxybutane-1,2,3-tricarboxylate <=> Pyruvate + Succinate (R00409, EC 4.1.3.30). Catalysed by methylisocitrate lyase: prpB_1 (PPGU16_50930), prpB_2 (PPGU16_74200).
(6) Succinate <=> Fumarate. Quinone + Succinate <=> Hydroquinone + Fumarate (R02164, EC 1.3.5.1). Catalysed by succinate dehydrogenase flavoprotein subunit: sdhA_1 (PPGU16_50990), sdhA_2 (PPGU16_75830); succinate dehydrogenase iron-sulfur subunit: sdhB-1_1 (PPGU16_51000), sdhB-1_2 (PPGU16_75820); succinate dehydrogenase cytochrome b subunit: sdhC_1 (PPGU16_50970), sdhC_2 (PPGU16_75850); succinate dehydrogenase membrane anchor subunit: sdhD_1 (PPGU16_50980), sdhD_2 (PPGU16_75840).
(7) Fumarate <=> (S)-Malate. (S)-Malate <=> Fumarate + H2O (R01082, EC 4.2.1.2). Catalysed by fumarate hydratase, class II: fumC_1 (PPGU16_08690), fumC_2 (PPGU16_78530).
(8) (S)-Malate <=> Oxaloacetate. (S)-Malate + NAD+ <=> Oxaloacetate + NADH + H+ (R00342, EC 1.1.1.37). Catalysed by malate dehydrogenase: mdh (PPGU16_50950).

## Entner-Doudoroff pathway, glucose-6P => glyceraldehyde-3P + pyruvate (module M00008, complete in this genome)
(1) beta-D-Glucose 6-phosphate => D-Glucono-1,5-lactone 6-phosphate. beta-D-Glucose 6-phosphate + NADP+ <=> D-Glucono-1,5-lactone 6-phosphate + NADPH + H+ (R02736, EC 1.1.1.363, 1.1.1.49). Catalysed by glucose-6-phosphate 1-dehydrogenase: zwf_1 (PPGU16_06880), zwf_2 (PPGU16_25340), zwf_3 (PPGU16_34070).
(2) D-Glucono-1,5-lactone 6-phosphate => 6-Phospho-D-gluconate. D-Glucono-1,5-lactone 6-phosphate + H2O <=> 6-Phospho-D-gluconate (R02035, EC 3.1.1.31). Catalysed by 6-phosphogluconolactonase: pgl_1 (PPGU16_06870).
(3) 6-Phospho-D-gluconate => 2-Dehydro-3-deoxy-6-phospho-D-gluconate. 6-Phospho-D-gluconate <=> 2-Dehydro-3-deoxy-6-phospho-D-gluconate + H2O (R02036, EC 4.2.1.12). Catalysed by phosphogluconate dehydratase: edd (PPGU16_27240).
(4) 2-Dehydro-3-deoxy-6-phospho-D-gluconate <=> D-Glyceraldehyde 3-phosphate + Pyruvate (R05605, EC 4.1.2.14). Catalysed by 2-dehydro-3-deoxyphosphogluconate aldolase / (4S)-4-hydroxy-2-oxoglutarate aldolase: eda (PPGU16_27230).

## Glycine cleavage system (module M00621, complete in this genome)
(1) Glycine + Lipoylprotein <=> [Protein]-S8-aminomethyldihydrolipoyllysine + CO2 (R03425, EC 1.4.4.2). Catalysed by glycine cleavage system P protein (glycine dehydrogenase): gcvP (PPGU16_31950).
(2) [Protein]-S8-aminomethyldihydrolipoyllysine + Tetrahydrofolate <=> Dihydrolipoylprotein + 5,10-Methylenetetrahydrofolate + Ammonia (R04125, EC 2.1.2.10). Catalysed by glycine cleavage system T protein (aminomethyltransferase): gcvT (PPGU16_31930).
(3) Dihydrolipoylprotein => Lipoylprotein. Dihydrolipoylprotein + NAD+ <=> Lipoylprotein + NADH + H+ (R03815, EC 1.8.1.4). Catalysed by dihydrolipoyl dehydrogenase: PPGU16_11360.
(4) From the substrate of step 2: Glycine + Tetrahydrofolate => Ammonia + 5,10-Methylenetetrahydrofolate. Glycine + Tetrahydrofolate + NAD+ <=> 5,10-Methylenetetrahydrofolate + Ammonia + CO2 + NADH + H+ (R01221, EC 1.4.1.27). Catalysed by glycine cleavage system P protein (glycine dehydrogenase): gcvP; dihydrolipoyl dehydrogenase: PPGU16_11360; glycine cleavage system T protein (aminomethyltransferase): gcvT; glycine cleavage system H protein: gcvH (PPGU16_31940).

## Citrate cycle, first carbon oxidation, oxaloacetate => 2-oxoglutarate (module M00010, complete in this genome)
(1) Oxaloacetate + Acetyl-CoA <=> Citrate. Citrate + CoA <=> Acetyl-CoA + H2O + Oxaloacetate (R00351, EC 2.3.3.5). Catalysed by 2-methylcitrate synthase: PPGU16_74210.
(2) Citrate => Isocitrate. Citrate <=> cis-Aconitate + H2O (R01325, EC 4.2.1.3). Catalysed by aconitate hydratase 2 / 2-methylisocitrate dehydratase: acnB; aconitate hydratase A / 2-methylisocitrate dehydratase: citB. Then: Isocitrate <=> cis-Aconitate + H2O (R01900, EC 4.2.1.3). Catalysed by aconitate hydratase 2 / 2-methylisocitrate dehydratase: acnB; aconitate hydratase A / 2-methylisocitrate dehydratase: citB. Alternatively: Citrate <=> Isocitrate (R01324, EC 4.2.1.3). Catalysed by aconitate hydratase 2 / 2-methylisocitrate dehydratase: acnB; aconitate hydratase A / 2-methylisocitrate dehydratase: citB.
(3) Isocitrate => 2-Oxoglutarate. Isocitrate + NADP+ <=> Oxalosuccinate + NADPH + H+ (R01899, EC 1.1.1.42). Catalysed by isocitrate dehydrogenase: icd (PPGU16_06200), icd2 (PPGU16_36740). Then: Oxalosuccinate <=> 2-Oxoglutarate + CO2 (R00268, EC 1.1.1.42). Catalysed by isocitrate dehydrogenase: icd, icd2. Alternatively: Isocitrate + NADP+ <=> 2-Oxoglutarate + CO2 + NADPH + H+ (R00267, EC 1.1.1.42). Catalysed by isocitrate dehydrogenase: icd, icd2.

## Pentose phosphate pathway, non-oxidative phase, fructose-6P => ribose-5P (module M00007, complete in this genome)
(1) D-Fructose 6-phosphate + D-Glyceraldehyde 3-phosphate <=> D-Erythrose 4-phosphate + D-Xylulose 5-phosphate. Reaction R01067.
(2) D-Erythrose 4-phosphate + D-Fructose 6-phosphate <=> Sedoheptulose 7-phosphate + D-Glyceraldehyde 3-phosphate. Sedoheptulose 7-phosphate + D-Glyceraldehyde 3-phosphate <=> D-Erythrose 4-phosphate + D-Fructose 6-phosphate (R08575, EC 2.2.1.2). Catalysed by transaldolase: tal (PPGU16_23010).
(3) Sedoheptulose 7-phosphate + D-Glyceraldehyde 3-phosphate <=> D-Ribose 5-phosphate + D-Xylulose 5-phosphate. Reaction R01641.
(4) D-Xylulose 5-phosphate <=> D-Ribulose 5-phosphate. D-Ribulose 5-phosphate <=> D-Xylulose 5-phosphate (R01529, EC 5.1.3.1). Catalysed by ribulose-phosphate 3-epimerase: rpe (PPGU16_28420).
(5) D-Ribulose 5-phosphate <=> D-Ribose 5-phosphate. D-Ribose 5-phosphate <=> D-Ribulose 5-phosphate (R01056, EC 5.3.1.6). Catalysed by ribose 5-phosphate isomerase A: rpiA (PPGU16_18840).

## Cysteine biosynthesis, serine => cysteine (module M00021, complete in this genome)
(1) L-Serine => O-Acetyl-L-serine. L-Serine + Acetyl-CoA <=> O-Acetyl-L-serine + CoA (R00586, EC 2.3.1.30). Catalysed by serine O-acetyltransferase: PPGU16_45920.
(2) O-Acetyl-L-serine + Hydrogen sulfide => L-Cysteine. O-Acetyl-L-serine + Hydrogen sulfide <=> L-Cysteine + Acetate (R00897, EC 2.5.1.47). Catalysed by cysteine synthase: cysM_2 (PPGU16_67320).

## Phosphate acetyltransferase-acetate kinase pathway, acetyl-CoA => acetate (module M00579, complete in this genome)
(1) Acetyl-CoA <=> Acetyl phosphate. Acetyl-CoA + Orthophosphate <=> CoA + Acetyl phosphate (R00230, EC 2.3.1.8). Catalysed by phosphate acetyltransferase: PPGU16_54080.
(2) Acetyl phosphate <=> Acetate. ATP + Acetate <=> ADP + Acetyl phosphate (R00315, EC 2.7.2.1). Catalysed by acetate kinase: ackA (PPGU16_54070).

## Reductive pentose phosphate cycle (Calvin cycle) (module M00165, partly present)
(1) CO2 + D-Ribulose 1,5-bisphosphate => 3-Phospho-D-glycerate. D-Ribulose 1,5-bisphosphate + CO2 + H2O <=> 2 3-Phospho-D-glycerate (R00024, EC 4.1.1.39). Catalysed by ribulose-bisphosphate carboxylase large chain: cbbL (PPGU16_69690); ribulose-bisphosphate carboxylase small chain: cbbS (PPGU16_69680).
(2) 3-Phospho-D-glycerate <=> 3-Phospho-D-glyceroyl phosphate. Reaction R01512 (pgk), as in step 3 of module M00002.
(3) 3-Phospho-D-glyceroyl phosphate <=> D-Glyceraldehyde 3-phosphate. Reaction R01061 (gap), as in step 2 of module M00002.
(4) D-Glyceraldehyde 3-phosphate <=> Glycerone phosphate. Reaction R01015 (tpiA), as in step 1 of module M00002.
(5) D-Glyceraldehyde 3-phosphate + Glycerone phosphate <=> D-Fructose 1,6-bisphosphate. D-Fructose 1,6-bisphosphate <=> Glycerone phosphate + D-Glyceraldehyde 3-phosphate (R01068, EC 4.1.2.13). Catalysed by fructose-bisphosphate aldolase, class II: cbbA (PPGU16_04960).
(6) D-Fructose 1,6-bisphosphate => D-Fructose 6-phosphate. D-Fructose 1,6-bisphosphate + H2O <=> D-Fructose 6-phosphate + Orthophosphate (R00762, EC 3.1.3.11). Catalysed by fructose-1,6-bisphosphatase I: fbp_1 (PPGU16_07490), fbp_3 (PPGU16_69660).
(7) D-Fructose 6-phosphate + D-Glyceraldehyde 3-phosphate <=> D-Erythrose 4-phosphate + D-Xylulose 5-phosphate. Reaction R01067.
(8) D-Erythrose 4-phosphate + Glycerone phosphate => Sedoheptulose 1,7-bisphosphate. Sedoheptulose 1,7-bisphosphate <=> Glycerone phosphate + D-Erythrose 4-phosphate (R01829, EC 4.1.2.13). Catalysed by fructose-bisphosphate aldolase, class II: cbbA.
(9) From the product of step 7: D-Erythrose 4-phosphate + D-Fructose 6-phosphate <=> Sedoheptulose 7-phosphate + D-Glyceraldehyde 3-phosphate. Reaction R08575 (tal), as in step 2 of module M00007.
(10) From the product of step 8: Sedoheptulose 1,7-bisphosphate => Sedoheptulose 7-phosphate. Reaction R01845.
(11) Sedoheptulose 7-phosphate + D-Glyceraldehyde 3-phosphate <=> D-Ribose 5-phosphate + D-Xylulose 5-phosphate. Reaction R01641.
(12) D-Ribose 5-phosphate <=> D-Ribulose 5-phosphate. Reaction R01056 (rpiA), as in step 5 of module M00007.
(13) From the product of step 11: D-Xylulose 5-phosphate <=> D-Ribulose 5-phosphate. Reaction R01529 (rpe), as in step 4 of module M00007.
(14) D-Ribulose 5-phosphate => D-Ribulose 1,5-bisphosphate. Reaction R01523.

## Glycolysis (Embden-Meyerhof pathway), glucose => pyruvate (module M00001, partly present)
(1) alpha-D-Glucose => alpha-D-Glucose 6-phosphate. ATP + alpha-D-Glucose <=> ADP + alpha-D-Glucose 6-phosphate (R01786, EC 2.7.1.2). Catalysed by glucokinase: glk (PPGU16_06860).
(2) alpha-D-Glucose 6-phosphate <=> D-Fructose 6-phosphate (R13199, EC 5.3.1.9). Catalysed by glucose-6-phosphate isomerase: pgi (PPGU16_15760).
(3) D-Fructose 6-phosphate => D-Fructose 1,6-bisphosphate. Reaction R00756 or R05805.
(4) D-Fructose 1,6-bisphosphate <=> Glycerone phosphate + D-Glyceraldehyde 3-phosphate. Reaction R01068 (cbbA), as in step 5 of module M00165.
(5) Glycerone phosphate <=> D-Glyceraldehyde 3-phosphate. Reaction R01015 (tpiA), as in step 1 of module M00002.
(6) D-Glyceraldehyde 3-phosphate <=> 3-Phospho-D-glyceroyl phosphate. Reaction R01061 (gap), as in step 2 of module M00002.
(7) 3-Phospho-D-glyceroyl phosphate <=> 3-Phospho-D-glycerate. Reaction R01512 (pgk), as in step 3 of module M00002.
(8) 3-Phospho-D-glycerate <=> 2-Phospho-D-glycerate. Reaction R01518 (gpmA), as in step 4 of module M00002.
(9) 2-Phospho-D-glycerate <=> Phosphoenolpyruvate. Reaction R00658 (eno), as in step 5 of module M00002.
(10) Phosphoenolpyruvate => Pyruvate. Reaction R00200 (pyk), as in step 6 of module M00002.

## C4-dicarboxylic acid cycle, NADP - malic enzyme type (module M00172, partly present)
(1) Phosphoenolpyruvate => Oxaloacetate. Orthophosphate + Oxaloacetate <=> H2O + Phosphoenolpyruvate + CO2 (R00345, EC 4.1.1.31). Catalysed by phosphoenolpyruvate carboxylase: ppc (PPGU16_23740).
(2) Oxaloacetate <=> (S)-Malate. Reaction R00343.
(3) (S)-Malate <=> Pyruvate + CO2. (S)-Malate + NADP+ <=> Pyruvate + CO2 + NADPH + H+ (R00216, EC 1.1.1.40). Catalysed by malate dehydrogenase (oxaloacetate-decarboxylating)(NADP+): maeB (PPGU16_27480).
(4) Pyruvate => Phosphoenolpyruvate. Reaction R00206.

## Further reactions
- Acetyl-CoA => Malonyl-CoA. ATP + Acetyl-CoA + HCO3- <=> ADP + Orthophosphate + Malonyl-CoA (R00742, EC 6.4.1.2). Catalysed by acetyl-CoA carboxylase, biotin carboxylase subunit: accC (PPGU16_27730); acetyl-CoA carboxylase carboxyl transferase subunit beta: accD (PPGU16_51150); acetyl-CoA carboxylase biotin carboxyl carrier protein: accB (PPGU16_27720).
- (R)-Methylmalonyl-CoA <=> Succinyl-CoA (R00833, EC 5.4.99.2). Catalysed by methylmalonyl-CoA mutase: mutA (PPGU16_66630).
- Acetoacetyl-CoA <=> Acetyl-CoA. 2 Acetyl-CoA <=> CoA + Acetoacetyl-CoA (R00238, EC 2.3.1.9). Catalysed by acetyl-CoA C-acetyltransferase: thlA (PPGU16_45400).
- Pyruvate => Phosphoenolpyruvate. ATP + Pyruvate + H2O <=> AMP + Phosphoenolpyruvate + Orthophosphate (R00199, EC 2.7.9.2). Catalysed by pyruvate, water dikinase: ppsA (PPGU16_12900).
- Succinate <=> Succinyl-CoA. ATP + Succinate + CoA <=> ADP + Orthophosphate + Succinyl-CoA (R00405, EC 6.2.1.5). Catalysed by succinyl-CoA synthetase beta subunit: sucC_1 (PPGU16_04790), sucC_2 (PPGU16_55220).
- Acetoacetyl-CoA <=> (R)-3-Hydroxybutanoyl-CoA. (R)-3-Hydroxybutanoyl-CoA + NADP+ <=> Acetoacetyl-CoA + NADPH + H+ (R01977, EC 1.1.1.36). Catalysed by acetoacetyl-CoA reductase: phbB-1 (PPGU16_16270), phbB-2 (PPGU16_72120).
- (R)-3-Hydroxybutanoyl-CoA <=> Crotonoyl-CoA. (R)-3-Hydroxybutanoyl-CoA <=> Crotonoyl-CoA + H2O (R03027, EC 4.2.1.55). Catalysed by 3-hydroxybutyryl-CoA dehydratase: phaJ (PPGU16_40430).
- D-Ribulose 1,5-bisphosphate => 2-Phosphoglycolate + 3-Phospho-D-glycerate. D-Ribulose 1,5-bisphosphate + Oxygen <=> 3-Phospho-D-glycerate + 2-Phosphoglycolate (R03140, EC 4.1.1.39). Catalysed by ribulose-bisphosphate carboxylase large chain: cbbL; ribulose-bisphosphate carboxylase small chain: cbbS.
- Glycine => L-Serine. 5,10-Methylenetetrahydrofolate + Glycine + H2O <=> Tetrahydrofolate + L-Serine (R00945, EC 2.1.2.1). Catalysed by glycine hydroxymethyltransferase: glyA1 (PPGU16_25840), glyA2_1 (PPGU16_34440), glyA2_2 (PPGU16_56280), glyA2_3 (PPGU16_61850).
- beta-D-Glucose 6-phosphate => D-Glucono-1,5-lactone 6-phosphate. beta-D-Glucose 6-phosphate + NAD+ <=> D-Glucono-1,5-lactone 6-phosphate + NADH + H+ (R10907, EC 1.1.1.363). Catalysed by glucose-6-phosphate 1-dehydrogenase: zwf_1, zwf_2, zwf_3.
- CO2 <=> Formylmethanofuran. Formylmethanofuran + 2 Oxidized ferredoxin + H2O <=> Methanofuran + 2 Reduced ferredoxin + CO2 + 2 H+ (R03015, EC 1.2.7.12). Catalysed by formylmethanofuran dehydrogenase subunit A: fwdA (PPGU16_69770).
- Formylmethanofuran => 5-Formyl-5,6,7,8-tetrahydromethanopterin. Formylmethanofuran + 5,6,7,8-Tetrahydromethanopterin <=> Methanofuran + 5-Formyl-5,6,7,8-tetrahydromethanopterin (R03390, EC 2.3.1.101). Catalysed by formylmethanofuran--tetrahydromethanopterin N-formyltransferase: ffsA (PPGU16_69780).
- 5-Formyl-5,6,7,8-tetrahydromethanopterin <=> 5,10-Methenyltetrahydromethanopterin. 5,10-Methenyltetrahydromethanopterin + H2O <=> 5-Formyl-5,6,7,8-tetrahydromethanopterin + H+ (R03464, EC 3.5.4.27). Catalysed by methenyltetrahydromethanopterin cyclohydrolase: mch (PPGU16_69550).
- Acetate => Acetyl-CoA. ATP + Acetate + CoA <=> AMP + Diphosphate + Acetyl-CoA (R00235, EC 6.2.1.1). Catalysed by acetyl-CoA synthetase: PPGU16_41100.
- 10-Formyltetrahydrofolate => 5,10-Methenyltetrahydrofolate. 5,10-Methenyltetrahydrofolate + H2O <=> 10-Formyltetrahydrofolate + H+ (R01655, EC 3.5.4.9). Catalysed by methylenetetrahydrofolate dehydrogenase (NADP+) / methenyltetrahydrofolate cyclohydrolase: folD (PPGU16_11290).
- 5,10-Methenyltetrahydrofolate => 5,10-Methylenetetrahydrofolate. 5,10-Methylenetetrahydrofolate + NADP+ <=> 5,10-Methenyltetrahydrofolate + NADPH (R01220, EC 1.5.1.5). Catalysed by methylenetetrahydrofolate dehydrogenase (NADP+) / methenyltetrahydrofolate cyclohydrolase: folD.
- 5,10-Methylenetetrahydrofolate => 5-Methyltetrahydrofolate. 5-Methyltetrahydrofolate + NAD+ <=> 5,10-Methylenetetrahydrofolate + NADH + H+ (R07168, EC 1.5.1.54). Catalysed by methylenetetrahydrofolate reductase (NADH): metF (PPGU16_30810).
- 3-Oxopropanoate => Acetyl-CoA. 3-Oxopropanoate + CoA + NAD+ <=> Acetyl-CoA + CO2 + NADH + H+ (R00705, EC 1.2.1.18, 1.2.1.27). Catalysed by malonate-semialdehyde dehydrogenase (acetylating) / methylmalonate-semialdehyde dehydrogenase: mmsA-1_1 (PPGU16_32430), mmsA_1 (PPGU16_41090), mmsA-1_2 (PPGU16_63370), mmsA_2 (PPGU16_65180).
- 3-Oxopropanoate => Acetyl-CoA. 3-Oxopropanoate + CoA + NADP+ <=> Acetyl-CoA + CO2 + NADPH + H+ (R00706, EC 1.2.1.18). Catalysed by malonate-semialdehyde dehydrogenase (acetylating) / methylmalonate-semialdehyde dehydrogenase: mmsA-1_1, mmsA_1, mmsA-1_2, mmsA_2.
- 3-Phosphonooxypyruvate => O-Phospho-L-serine. O-Phospho-L-serine + 2-Oxoglutarate <=> 3-Phosphonooxypyruvate + L-Glutamate (R04173, EC 2.6.1.52). Catalysed by phosphoserine aminotransferase: serC-1 (PPGU16_08100).
- D-Ribose 5-phosphate <=> 5-Phospho-alpha-D-ribose 1-diphosphate. ATP + D-Ribose 5-phosphate <=> AMP + 5-Phospho-alpha-D-ribose 1-diphosphate (R01049, EC 2.7.6.1). Catalysed by ribose-phosphate pyrophosphokinase: prsA (PPGU16_03480).
- 2-Oxoglutarate <=> L-Glutamate. L-Glutamate + NADP+ + H2O <=> 2-Oxoglutarate + Ammonia + NADPH + H+ (R00248, EC 1.4.1.3). Catalysed by glutamate dehydrogenase (NAD(P)+): gdhA (PPGU16_27180).
- (S)-Malate <=> Acetyl-CoA + Glyoxylate. (S)-Malate + CoA <=> Acetyl-CoA + H2O + Glyoxylate (R00472, EC 2.3.3.9). Catalysed by malate synthase: aceB (PPGU16_12360), glcB (PPGU16_72820).
- Pyruvate => Acetyl-CoA. Pyruvate + CoA + NAD+ <=> Acetyl-CoA + CO2 + NADH + H+ (R00209, EC 1.2.1.104). Catalysed by pyruvate dehydrogenase E1 component: aceE (PPGU16_11340); dihydrolipoyl dehydrogenase: PPGU16_11360.
- Succinate semialdehyde <=> 4-Hydroxybutanoic acid. 4-Hydroxybutanoic acid + NAD+ <=> Succinate semialdehyde + NADH + H+ (R01644, EC 1.1.1.61). Catalysed by 4-hydroxybutyrate dehydrogenase: gbd (PPGU16_39790).
- 2-Oxoglutarate => Succinyl-CoA. 2-Oxoglutarate + CoA + NAD+ <=> Succinyl-CoA + CO2 + NADH + H+ (R08549, EC 1.2.1.105). Catalysed by 2-oxoglutarate dehydrogenase E1 component: sucA_1 (PPGU16_19280), sucA_2 (PPGU16_60030); dihydrolipoyl dehydrogenase: PPGU16_11360; 2-oxoglutarate dehydrogenase E2 component (dihydrolipoamide succinyltransferase): sucB (PPGU16_19270).
- alpha-D-Glucose 6-phosphate <=> beta-D-Fructose 6-phosphate (R02740, EC 5.3.1.9). Catalysed by glucose-6-phosphate isomerase: pgi.
- L-Serine => Ammonia + Pyruvate. L-Serine <=> Pyruvate + Ammonia (R00220, EC 4.3.1.17). Catalysed by L-serine dehydratase: sdaA (PPGU16_32070), sdaB (PPGU16_34110).
- Formylmethanofuran => Formate. Formylmethanofuran + H2O <=> Formate + Methanofuran (R08060, EC 1.2.7.12). Catalysed by formylmethanofuran dehydrogenase subunit A: fwdA.
- Formate => CO2. Formate + NAD+ <=> H+ + CO2 + NADH (R00519, EC 1.17.1.9). Catalysed by formate dehydrogenase major subunit: fdsA (PPGU16_07970), fdoG_1 (PPGU16_51870), fdoG_2 (PPGU16_63030); formate dehydrogenase iron-sulfur subunit: PPGU16_07980, fdoH_1 (PPGU16_51880), fdoH_2 (PPGU16_63040); formate dehydrogenase subunit gamma: fdsG (PPGU16_07990), fdoI_1 (PPGU16_51890), fdoI_2 (PPGU16_63050).
- 5,10-Methylenetetrahydromethanopterin => 5,10-Methenyltetrahydromethanopterin. 5,10-Methylenetetrahydromethanopterin + NADP+ <=> 5,10-Methenyltetrahydromethanopterin + NADPH (R08059, EC 1.5.1.-). Catalysed by methylene-tetrahydromethanopterin dehydrogenase: PPGU16_69530.
- Formaldehyde => Formate. S-Formylglutathione + H2O <=> Formate + Glutathione (R00527, EC 3.1.2.12). Catalysed by S-formylglutathione hydrolase: fghA (PPGU16_05200).
- Formaldehyde => Formate. Formaldehyde + NAD+ + H2O <=> Formate + NADH + H+ (R00604, EC 1.2.1.46). Catalysed by glutathione-independent formaldehyde dehydrogenase: fdhA (PPGU16_34400).

## Modules complete in this genome
- Cysteine biosynthesis, serine => cysteine (M00021)
- Citrate cycle, first carbon oxidation, oxaloacetate => 2-oxoglutarate (M00010)
- Citrate cycle, second carbon oxidation, 2-oxoglutarate => oxaloacetate (M00011)
- Glyoxylate cycle (M00012)
- Glycolysis, core module involving three-carbon compounds (M00002)
- PRPP biosynthesis, ribose-5P => PRPP (M00005)
- Pentose phosphate pathway, non-oxidative phase, fructose-6P => ribose-5P (M00007)
- Entner-Doudoroff pathway, glucose-6P => glyceraldehyde-3P + pyruvate (M00008)
- Glycine cleavage system (M00621)
- Phosphate acetyltransferase-acetate kinase pathway, acetyl-CoA => acetate (M00579)
- CAM (Crassulacean acid metabolism), dark (M00168)
- Methylcitrate cycle (M00982)
